SRR9205993.asm1 (Gibbons-Lab/2021_microbiome_course_data): Purine and Pyrimidine Biosynthesis
Organism: an organism or community that the file does not name
28 reactions and 28 genes.
The model file names no subsystems; reactions are grouped by the subsystem or pathway that their identifiers have in BiGG, VMH, KEGG or MetaCyc, so a group may be only a fragment of its pathway.

reaction | equation | compartment | EC | gene rule | PMID
Adenylosuccinate synthase | L-Aspartate + GTP + IMP → N6-(1,2-Dicarboxyethyl)-AMP + GDP + 2 H+ + Phosphate | cytosol | 6.3.4.4 | k141_43_404 | -
Adenylsuccinate lyase | N6-(1,2-Dicarboxyethyl)-AMP ⇌ AMP + Fumarate | cytosol | 4.3.2.2 | k141_43_210 | -
Adenylosuccinate lyase | (S)-2-[5-Amino-1-(5-phospho-D-ribosyl)imidazole-4-carboxamido]succinate ⇌ 5-Amino-1-(5-Phospho-D-ribosyl)imidazole-4-carboxamide + Fumarate | cytosol | 4.3.2.2 | k141_43_210 | -
Phosphoribosylaminoimidazolecarboxamide formyltransferase | 10-Formyltetrahydrofolate + 5-Amino-1-(5-Phospho-D-ribosyl)imidazole-4-carboxamide ⇌ 5-Formamido-1-(5-phospho-D-ribosyl)imidazole-4-carboxamide + 5,6,7,8-Tetrahydrofolate | cytosol | 2.1.2.3 | k141_5_66 | -
IMP cyclohydrolase | H2O + IMP ⇌ 5-Formamido-1-(5-phospho-D-ribosyl)imidazole-4-carboxamide | cytosol | 2.1.2.3, 3.5.4.10 | k141_5_66 | -
Phosphoribosylglycinamide formyltransferase | 10-Formyltetrahydrofolate + N1-(5-Phospho-D-ribosyl)glycinamide ⇌ N2-Formyl-N1-(5-phospho-D-ribosyl)glycinamide + H+ + 5,6,7,8-Tetrahydrofolate | cytosol | 2.1.2.2 | k141_12_3 or k141_43_134 | -
Phosphoribosylformylglycinamidine synthase | ATP + N2-Formyl-N1-(5-phospho-D-ribosyl)glycinamide + L-Glutamine + H2O → ADP + 2-(Formamido)-N1-(5-phospho-D-ribosyl)acetamidine + L-Glutamate + 2 H+ + Phosphate | cytosol | 6.3.5.3 | k141_27_55 or k141_27_56 or (k141_27_55 and k141_27_56) | -
Phosphoribosylaminoimidazole synthase | ATP + 2-(Formamido)-N1-(5-phospho-D-ribosyl)acetamidine → ADP + 5-amino-1-(5-phospho-D-ribosyl)imidazole + H+ + Phosphate | cytosol | 6.3.3.1 | k141_27_138 or k141_43_134 | -
Phosphoribosylaminoimidazole carboxylase | 5-amino-1-(5-phospho-D-ribosyl)imidazole + ATP + Bicarbonate → 5-phosphoribosyl-5-carboxyaminoimidazole + ADP + H+ + Phosphate | cytosol | 6.3.4.18 | k141_33_132 or k141_37_130 | -
Phosphoribosylaminoimidazole carboxylase (mutase rxn) | 5-amino-1-(5-phospho-D-ribosyl)imidazole-4-carboxylate ⇌ 5-phosphoribosyl-5-carboxyaminoimidazole | cytosol | 5.4.99.18 | k141_33_132 or k141_37_130 | -
Fumarate dependent DHORD | (S)-Dihydroorotate + Fumarate → Orotate + Succinate | cytosol | 1.3.98.1 | k141_27_219 | -
Orotate phosphoribosyltransferase | Orotidine 5'-phosphate + Diphosphate ⇌ Orotate + 5-Phospho-alpha-D-ribose 1-diphosphate | cytosol | 2.4.2.10 | k141_43_383 | -
Glutamine phosphoribosyldiphosphate amidotransferase | L-Glutamine + H2O + 5-Phospho-alpha-D-ribose 1-diphosphate → L-Glutamate + Diphosphate + 5-Phospho-beta-D-ribosylamine | cytosol | 2.4.2.14 | k141_27_137 | -
Phosphoribosylglycinamide synthase | ATP + Glycine + 5-Phospho-beta-D-ribosylamine ⇌ ADP + N1-(5-Phospho-D-ribosyl)glycinamide + H+ + Phosphate | cytosol | 6.3.4.13 | k141_43_134 | -
GAR transformylase-T | ATP + Formate + N1-(5-Phospho-D-ribosyl)glycinamide → ADP + N2-Formyl-N1-(5-phospho-D-ribosyl)glycinamide + H+ + Phosphate | cytosol | 2.1.2.- | k141_12_3 | -
Aspartate carbamoyltransferase | L-Aspartate + Carbamoyl phosphate → N-Carbamoyl-L-aspartate + H+ + Phosphate | cytosol | 2.1.3.2 | k141_12_34 or k141_33_130 | -
Dihydroorotase | (S)-Dihydroorotate + H2O ⇌ N-Carbamoyl-L-aspartate + H+ | cytosol | 3.5.2.3 | k141_33_129 or k141_33_130 or k141_43_290 | -
CTP synthase (glutamine) | ATP + L-Glutamine + H2O + UTP → ADP + CTP + L-Glutamate + 2 H+ + Phosphate | cytosol | 6.3.4.2 | k141_33_187 | -
Dihydoorotic acid dehydrogenase (quinone8) | (S)-Dihydroorotate + Ubiquinone-8 → Orotate + Ubiquinol-8 | cytosol | - | k141_27_219 | -
Dihydroorotic acid (menaquinone-8) | (S)-Dihydroorotate + Menaquinone 8 → Menaquinol 8 + Orotate | cytosol | - | k141_27_219 | -
Dihydoorotic acid dehydrogenase  irreversible | (S)-Dihydroorotate + O2 → Hydrogen peroxide + Orotate | cytosol | 1.3.99.11 | k141_27_219 | -
IMP dehydrogenase | H2O + IMP + Nicotinamide adenine dinucleotide → H+ + Nicotinamide adenine dinucleotide - reduced + Xanthosine 5'-phosphate | cytosol | 1.1.1.205 | k141_7_166 | -
GMP synthase | ATP + Ammonium + Xanthosine 5'-phosphate → AMP + GMP + 2 H+ + Diphosphate | cytosol | 6.3.5.2 | k141_43_219 or k141_7_167 | -
Guanylate kinase  GMPdATP | DATP + GMP ⇌ DADP + GDP | cytosol | 2.7.4.8 | k141_37_236 | -
GMP synthase | ATP + L-Glutamine + H2O + Xanthosine 5'-phosphate → AMP + L-Glutamate + GMP + 2 H+ + Diphosphate | cytosol | 6.3.5.2 | k141_43_219 or k141_7_167 | -
Orotidine-5'-phosphate decarboxylase | H+ + Orotidine 5'-phosphate → CO2 + UMP | cytosol | 4.1.1.23 | k141_12_62 or k141_43_383 | -
Phosphoribosylaminoimidazolesuccinocarboxamide synthase | 5-amino-1-(5-phospho-D-ribosyl)imidazole-4-carboxylate + L-Aspartate + ATP → (S)-2-[5-Amino-1-(5-phospho-D-ribosyl)imidazole-4-carboxamido]succinate + ADP + H+ + Phosphate | cytosol | 6.3.2.6 | k141_27_58 | -
YUMP synthetase | Alpha-D-Ribose 5-phosphate + Uracil ⇌ H2O + Pseudouridine 5 phosphate | cytosol | - | k141_37_286 or k141_7_179 or (k141_23_39 and k141_37_285) | -

Genes: k141_43_210, k141_43_404, k141_5_66, k141_33_132, k141_37_130, k141_12_34, k141_33_130, k141_33_187, k141_27_219, k141_33_129, k141_43_290, k141_12_3, k141_43_134, k141_37_236, k141_27_137, k141_43_219, k141_7_167, k141_7_166, k141_12_62, k141_43_383, k141_27_138, k141_27_58, k141_27_55, k141_27_56, k141_37_286, k141_7_179, k141_23_39, k141_37_285